Pathway: Carbon metabolism - Borrelia afzelii (Maryland)
KEGG pathway bafz01200
Organism: Borrelia afzelii (Maryland) (Prokaryotes > Bacteria > Spirochaetota > Borreliella)
Derived from the reference map by orthology, which does not show that the pathway is active here.
Class: Pathway map

Glycolysis, core module involving three-carbon compounds (module M00002, complete in this genome)
1) Glycerone phosphate <=> D-Glyceraldehyde 3-phosphate. D-Glyceraldehyde 3-phosphate <=> Glycerone phosphate (R01015, EC 5.3.1.1). Catalysed by triosephosphate isomerase (TIM): tpiA (BafPKo_0054).
2) D-Glyceraldehyde 3-phosphate <=> 3-Phospho-D-glyceroyl phosphate. D-Glyceraldehyde 3-phosphate + Orthophosphate + NAD+ <=> 3-Phospho-D-glyceroyl phosphate + NADH + H+ (R01061, EC 1.2.1.12). Catalysed by glyceraldehyde 3-phosphate dehydrogenase (phosphorylating): gap (BafPKo_0056).
3) 3-Phospho-D-glyceroyl phosphate <=> 3-Phospho-D-glycerate. ATP + 3-Phospho-D-glycerate <=> ADP + 3-Phospho-D-glyceroyl phosphate (R01512, EC 2.7.2.3). Catalysed by phosphoglycerate kinase: pgk (BafPKo_0055).
4) 3-Phospho-D-glycerate <=> 2-Phospho-D-glycerate. 2-Phospho-D-glycerate <=> 3-Phospho-D-glycerate (R01518, EC 5.4.2.11). Catalysed by 2,3-bisphosphoglycerate-dependent phosphoglycerate mutase: gpmA (BafPKo_0682).
5) 2-Phospho-D-glycerate <=> Phosphoenolpyruvate. 2-Phospho-D-glycerate <=> Phosphoenolpyruvate + H2O (R00658, EC 4.2.1.11). Catalysed by enolase 1/2/3: eno (BafPKo_0337).
6) Phosphoenolpyruvate => Pyruvate. ATP + Pyruvate <=> ADP + Phosphoenolpyruvate (R00200, EC 2.7.1.40). Catalysed by pyruvate kinase: pyk (BafPKo_0348).

Pentose phosphate pathway, oxidative phase, glucose-6P => ribulose-5P (module M00006, complete in this genome)
1) beta-D-Glucose 6-phosphate => D-Glucono-1,5-lactone 6-phosphate. beta-D-Glucose 6-phosphate + NADP+ <=> D-Glucono-1,5-lactone 6-phosphate + NADPH + H+ (R02736, EC 1.1.1.363, 1.1.1.49). Catalysed by glucose-6-phosphate 1-dehydrogenase: zwf (BafPKo_0660). Alternatively: beta-D-Glucose 6-phosphate + NAD+ <=> D-Glucono-1,5-lactone 6-phosphate + NADH + H+ (R10907, EC 1.1.1.363). Catalysed by glucose-6-phosphate 1-dehydrogenase: zwf.
2) D-Glucono-1,5-lactone 6-phosphate => 6-Phospho-D-gluconate. D-Glucono-1,5-lactone 6-phosphate + H2O <=> 6-Phospho-D-gluconate (R02035, EC 3.1.1.31). Catalysed by 6-phosphogluconolactonase: pgl (BafPKo_0225).
3) 6-Phospho-D-gluconate => D-Ribulose 5-phosphate. 6-Phospho-D-gluconate + NADP+ <=> D-Ribulose 5-phosphate + CO2 + NADPH + H+ (R01528, EC 1.1.1.44). Catalysed by 6-phosphogluconate dehydrogenase: gnd (BafPKo_0576). Alternatively: 6-Phospho-D-gluconate + NAD+ <=> D-Ribulose 5-phosphate + CO2 + NADH + H+ (R10221, EC 1.1.1.343). Catalysed by 6-phosphogluconate dehydrogenase: gnd.

Phosphate acetyltransferase-acetate kinase pathway, acetyl-CoA => acetate (module M00579, complete in this genome)
1) Acetyl-CoA <=> Acetyl phosphate. Acetyl-CoA + Orthophosphate <=> CoA + Acetyl phosphate (R00230, EC 2.3.1.8). Catalysed by phosphate acetyltransferase: pta (BafPKo_0605).
2) Acetyl phosphate <=> Acetate. ATP + Acetate <=> ADP + Acetyl phosphate (R00315, EC 2.7.2.1). Catalysed by acetate kinase: ackA (BafPKo_0644).

Glycolysis (Embden-Meyerhof pathway), glucose => pyruvate (module M00001, partly present)
1) alpha-D-Glucose => alpha-D-Glucose 6-phosphate. Reaction R01786 or R02189 or R09085. No gene is listed for this step.
2) alpha-D-Glucose 6-phosphate <=> D-Fructose 6-phosphate (R13199, EC 5.3.1.9). Catalysed by glucose-6-phosphate isomerase: BafPKo_0754.
3) D-Fructose 6-phosphate => D-Fructose 1,6-bisphosphate. ATP + D-Fructose 6-phosphate <=> ADP + D-Fructose 1,6-bisphosphate (R00756, EC 2.7.1.11). Catalysed by 6-phosphofructokinase 1: pfk6 (BafPKo_0751).
4) D-Fructose 1,6-bisphosphate <=> Glycerone phosphate + D-Glyceraldehyde 3-phosphate (R01068, EC 4.1.2.13). Catalysed by fructose-bisphosphate aldolase, class II: fbaA (BafPKo_0456).
5) Glycerone phosphate <=> D-Glyceraldehyde 3-phosphate. Reaction R01015 (tpiA), as in step 1 of module M00002.
6) D-Glyceraldehyde 3-phosphate <=> 3-Phospho-D-glyceroyl phosphate. Reaction R01061 (gap), as in step 2 of module M00002.
7) 3-Phospho-D-glyceroyl phosphate <=> 3-Phospho-D-glycerate. Reaction R01512 (pgk), as in step 3 of module M00002.
8) 3-Phospho-D-glycerate <=> 2-Phospho-D-glycerate. Reaction R01518 (gpmA), as in step 4 of module M00002.
9) 2-Phospho-D-glycerate <=> Phosphoenolpyruvate. Reaction R00658 (eno), as in step 5 of module M00002.
10) Phosphoenolpyruvate => Pyruvate. Reaction R00200 (pyk), as in step 6 of module M00002.

Further reactions
- Acetoacetyl-CoA <=> Acetyl-CoA. 2 Acetyl-CoA <=> CoA + Acetoacetyl-CoA (R00238, EC 2.3.1.9). Catalysed by acetyl-CoA C-acetyltransferase: BafPKo_0107.
- D-Erythrose 4-phosphate + Glycerone phosphate => Sedoheptulose 1,7-bisphosphate. Sedoheptulose 1,7-bisphosphate <=> Glycerone phosphate + D-Erythrose 4-phosphate (R01829, EC 4.1.2.13). Catalysed by fructose-bisphosphate aldolase, class II: fbaA.
- D-Ribose 5-phosphate <=> D-Ribulose 5-phosphate (R01056, EC 5.3.1.6). Catalysed by ribose 5-phosphate isomerase A: rpiA (BafPKo_0681).
- Glycine => L-Serine. 5,10-Methylenetetrahydrofolate + Glycine + H2O <=> Tetrahydrofolate + L-Serine (R00945, EC 2.1.2.1). Catalysed by glycine hydroxymethyltransferase: glyA (BafPKo_0618).
- 10-Formyltetrahydrofolate => 5,10-Methenyltetrahydrofolate. 5,10-Methenyltetrahydrofolate + H2O <=> 10-Formyltetrahydrofolate + H+ (R01655, EC 3.5.4.9). Catalysed by methylenetetrahydrofolate dehydrogenase (NADP+) / methenyltetrahydrofolate cyclohydrolase: folD (BafPKo_0026).
- 5,10-Methenyltetrahydrofolate => 5,10-Methylenetetrahydrofolate. 5,10-Methylenetetrahydrofolate + NADP+ <=> 5,10-Methenyltetrahydrofolate + NADPH (R01220, EC 1.5.1.5). Catalysed by methylenetetrahydrofolate dehydrogenase (NADP+) / methenyltetrahydrofolate cyclohydrolase: folD.
- D-Ribose 5-phosphate <=> 5-Phospho-alpha-D-ribose 1-diphosphate. ATP + D-Ribose 5-phosphate <=> AMP + 5-Phospho-alpha-D-ribose 1-diphosphate (R01049, EC 2.7.6.1). Catalysed by ribose-phosphate pyrophosphokinase: prs (BafPKo_0559).
- alpha-D-Glucose 6-phosphate <=> beta-D-Fructose 6-phosphate (R02740, EC 5.3.1.9). Catalysed by glucose-6-phosphate isomerase: BafPKo_0754.

Modules complete in this genome
- Glycolysis, core module involving three-carbon compounds (M00002)
- PRPP biosynthesis, ribose-5P => PRPP (M00005)
- Pentose phosphate pathway, oxidative phase, glucose-6P => ribulose-5P (M00006)
- Phosphate acetyltransferase-acetate kinase pathway, acetyl-CoA => acetate (M00579)
